1127122.3 (emmamglass/PATHGENN): Pentose phosphate pathway
Organism: Helicobacter pylori XZ274
14 reactions and 14 genes.
The model file names no subsystems; reactions are grouped by the subsystem or pathway that their identifiers have in BiGG, VMH, KEGG or MetaCyc, so a group may be only a fragment of its pathway.
Gene identifiers with a prefix, such as hpo:HMPREF4655_21027, appear to be sequence matches in KEGG and can belong to other species.

reaction | equation | compartment | EC | gene rule | PMID
5-phosphoribose isomerase | ribose-5-phosphate ⇌ D-Ribulose5-phosphate | cytosol | 5.3.1.6 | hpo:HMPREF4655_21027 | -
Phosphogluconate Dehydrogenase (Decarboxylating) | NADP + 6-Phospho-D-gluconate ⇌ D-Ribulose5-phosphate + NADPH + CO2 | cytosol | 1.1.1.351, 1.1.1.44 | snu:SPNA45_01674 | -
Erythrose-4-Phosphate Epimerase | D-Ribulose5-phosphate ⇌ D-Xylulose5-phosphate | cytosol | 5.1.3.1 | hex:HPF57_1464 | -
Transketolase | D-Xylulose5-phosphate + alpha-D-Ribose 5-phosphate ⇌ Glyceraldehyde3-phosphate + Sedoheptulose7-phosphate | cytosol | 2.2.1.1 | hey:MWE_0437 | -
2-Deoxy-D-Ribose-5-Phosphate Acetaldehyde-Lyase (D-Glyceraldehyde-3-Phosphate-Forming) | deoxyribose-5-phosphate ⇌ Acetaldehyde + Glyceraldehyde3-phosphate | cytosol | 4.1.2.4 | tid:Thein_0176 | -
2-Dehydro-3-Deoxy-D-Gluconate-6-Phosphate D-Glyceraldehyde-3-Phosphate-Lyase | 2-Keto-3-deoxy-6-phosphogluconate ⇌ Pyruvate + Glyceraldehyde3-phosphate | cytosol | 4.1.2.-, 4.1.2.14 | hey:MWE_1279 | -
Transaldolase | Sedoheptulose7-phosphate + Glyceraldehyde3-phosphate ⇌ D-fructose-6-phosphate + D-Erythrose4-phosphate | cytosol | 2.2.1.2 | hey:MWE_1684 | -
D-Fructose 6-phosphate:D-glyceraldehyde-3-phosphate glycolaldehyde transferase | D-Xylulose5-phosphate + D-Erythrose4-phosphate ⇌ Glyceraldehyde3-phosphate + 6-O-phosphonato-beta-D-fructofuranose | cytosol | 2.2.1.1 | hey:MWE_0437 | -
Phosphoglucomutase | Ribose 1-phosphate ⇌ alpha-D-Ribose 5-phosphate | cytosol | 5.4.2.2, 5.4.2.7 | stur:STURON_00823 or hey:MWE_1485 or hey:MWE_1372 | -
5-phosphoribose pyrophosphorylase | ATP + ribose-5-phosphate ⇌ AMP + H+ + PRPP | cytosol | 2.7.6.1 | hex:HPF57_0761 | -
6-phosphoglucose dehydrogenase | NADP + beta-D-Glucose 6-phosphate ⇌ NADPH + H+ + 6-phospho-D-glucono-1-5-lactone | cytosol | 1.1.1.49 | hey:MWE_1281 | -
6-Phosphogluconolactonase | 6-phospho-D-glucono-1-5-lactone + H2O ⇌ H+ + 6-Phospho-D-gluconate | cytosol | 3.1.1.31 | hey:MWE_1282 | -
6-Phospho-D-gluconate hydro-lyase(2-dehydro-3-deoxy-6-phospho-D-gluconate-forming) | 6-Phospho-D-gluconate → 2-Dehydro-3-deoxy-D-galactonate 6-phosphate + H2O | cytosol | 4.2.1.12 | hpz:HPKB_1030 | -
2-Deoxy-D-ribose 1-phosphate 1,5-phosphomutase | deoxyribose-1-phosphate ⇌ deoxyribose-5-phosphate | cytosol | 5.4.2.7 | hey:MWE_1372 | -

Genes: tid:Thein_0176, hpz:HPKB_1030, snu:SPNA45_01674, hex:HPF57_1464, hpo:HMPREF4655_21027, hey:MWE_1282, stur:STURON_00823, hey:MWE_1485, hey:MWE_1372, hey:MWE_1279, hey:MWE_1684, hex:HPF57_0761, hey:MWE_0437, hey:MWE_1281